One subsystem of Bacillus anthracis str. Ames (ModelSEED/ProjectNotebooks), a genome-scale metabolic model of Bacillus anthracis str. Ames: 150 reactions and 217 genes.
The model file names no subsystems; reactions are grouped by the subsystem or pathway that their identifiers have in BiGG, VMH, KEGG or MetaCyc, so a group may be only a fragment of its pathway.

- H2O [cytosol] + L-Valine [extracellular space] + ATP [cytosol] → H+ [cytosol] + L-Valine [cytosol] + Phosphate [cytosol] + ADP [cytosol]. L-Valine-ABC transport (EC 3.6.3.22), encoded by peg_1770 and peg_1773 and peg_1772 and peg_1771 and peg_1768.
- H+ [extracellular space] + L-Valine [extracellular space] ⇌ H+ [cytosol] + L-Valine [cytosol]. L-valine transport in via proton symport, encoded by peg_1891 or peg_2891 or peg_4423 or peg_5463 or peg_1343 or peg_5462 or peg_748 or peg_645.
- Putrescine [extracellular space] + H2O [cytosol] + ATP [cytosol] → H+ [cytosol] + Phosphate [cytosol] + Putrescine [cytosol] + ADP [cytosol]. Putrescine-ABC transport (EC 3.6.3.31), encoded by peg_1196 and peg_1195 and peg_1194 and peg_1193.
- Maltose [extracellular space] + H2O [cytosol] + ATP [cytosol] → H+ [cytosol] + Phosphate [cytosol] + Maltose [cytosol] + ADP [cytosol]. Maltose-ABC transport (EC 3.6.3.18, 3.6.3.19, 3.A.1.1.-), encoded by peg_3895 or peg_3890 or peg_3891 or peg_3892.
- Taurine [extracellular space] + H2O [cytosol] + ATP [cytosol] → H+ [cytosol] + Phosphate [cytosol] + ADP [cytosol] + Taurine [cytosol]. Taurine-ABC transport (EC 3.6.3.36, 3.A.1.17.-), encoded by peg_2686 and peg_2685 and peg_2684.
- L-Glutamine [extracellular space] + H2O [cytosol] + ATP [cytosol] → H+ [cytosol] + L-Glutamine [cytosol] + Phosphate [cytosol] + ADP [cytosol]. L-Glutamine-ABC transport (EC 3.6.3.21, 7.4.2.1), encoded by peg_340 or peg_598 or peg_599 or peg_600 or peg_601.
- Na+ [extracellular space] + L-Glutamine [extracellular space] ⇌ Na+ [cytosol] + L-Glutamine [cytosol]. Na+ Glutamine symporter, encoded by peg_5551.
- Glycerol-3-phosphate [extracellular space] + H2O [cytosol] + ATP [cytosol] → Glycerol-3-phosphate [cytosol] + H+ [cytosol] + Phosphate [cytosol] + ADP [cytosol]. sn-Glycerol ABC transport (EC 3.6.3.20, 7.6.2.j), encoded by peg_530 and peg_531 and peg_529 and peg_528.
- Glycerol-3-phosphate [extracellular space] + H+ [extracellular space] ⇌ Glycerol-3-phosphate [cytosol] + H+ [cytosol]. glycerol-3-phosphate transport in via proton symport, encoded by peg_618.
- H2O [cytosol] + L-Leucine [extracellular space] + ATP [cytosol] → H+ [cytosol] + L-Leucine [cytosol] + Phosphate [cytosol] + ADP [cytosol]. L-Leucine-ABC transport (EC 3.6.3.22), encoded by peg_1770 and peg_1773 and peg_1772 and peg_1771 and peg_1768.
- H+ [extracellular space] + L-Leucine [extracellular space] ⇌ H+ [cytosol] + L-Leucine [cytosol]. Branched chain amino acid:H+ symporter (Leucine), encoded by peg_1891 or peg_2891 or peg_4423 or peg_5463 or peg_1343 or peg_5462 or peg_748 or peg_645.
- H2O [cytosol] + ATP [cytosol] + Ferrichrome [extracellular space] → H+ [cytosol] + Ferrichrome [cytosol] + Phosphate [cytosol] + ADP [cytosol]. Ferrichrome ABC transport, encoded by peg_4400 and peg_5208.
- H2O [cytosol] + Fe(III)dicitrate [extracellular space] + ATP [cytosol] → Fe(III)dicitrate [cytosol] + H+ [cytosol] + Phosphate [cytosol] + ADP [cytosol]. Fe(III)dicitrate-ABC transport (EC 3.6.3.34, 7.2.2.r), encoded by peg_3544 or peg_575 or peg_576.
- crotonobetaine [extracellular space] + H2O [cytosol] + ATP [cytosol] → crotonobetaine [cytosol] + H+ [cytosol] + Phosphate [cytosol] + ADP [cytosol]. Crotono-betaine ABC transport, encoded by peg_2562 or peg_2564 or peg_2563 or peg_2094 or peg_2093.
- H2O [cytosol] + ATP [cytosol] + Butyro-betaine [extracellular space] → Butyro-betaine [cytosol] + H+ [cytosol] + Phosphate [cytosol] + ADP [cytosol]. Butyro-betaine ABC transport, encoded by peg_2562 or peg_2564 or peg_2563 or peg_2094 or peg_2093.
- H2O [cytosol] + ATP [cytosol] + L-Isoleucine [extracellular space] → H+ [cytosol] + Phosphate [cytosol] + ADP [cytosol] + L-Isoleucine [cytosol]. L-Isoleucine-ABC transport (EC 3.6.3.22), encoded by peg_1770 and peg_1773 and peg_1772 and peg_1771 and peg_1768.
- H+ [extracellular space] + L-Isoleucine [extracellular space] ⇌ H+ [cytosol] + L-Isoleucine [cytosol]. Branched chain amino acid:H+ symporter (Isoleucine), encoded by peg_1891 or peg_2891 or peg_4423 or peg_5463 or peg_1343 or peg_5462 or peg_748 or peg_645.
- Spermidine [extracellular space] + H2O [cytosol] + ATP [cytosol] → H+ [cytosol] + Spermidine [cytosol] + Phosphate [cytosol] + ADP [cytosol]. Spermidine-ABC transport (EC 3.6.3.31), encoded by peg_1196 and peg_1195 and peg_1194 and peg_1193.
- H2O [cytosol] + BET [extracellular space] + ATP [cytosol] → H+ [cytosol] + Phosphate [cytosol] + ADP [cytosol] + BET [cytosol]. Betaine-ABC transport (EC 3.A.1.12.-), encoded by peg_2562 or peg_2564 or peg_2563 or peg_2094 or peg_2093.
- BET [extracellular space] + H+ [extracellular space] ⇌ H+ [cytosol] + BET [cytosol]. betaine (glycine betaine) transport in/out via proton symport (EC 2.A.1.6.-), encoded by peg_517 or peg_5070.
- H2O [cytosol] + ATP [cytosol] + D-Methionine [extracellular space] → H+ [cytosol] + Phosphate [cytosol] + ADP [cytosol] + D-Methionine [cytosol]. D-Methionine-ABC transport (EC 7.4.2.j), encoded by peg_165 or peg_166 or peg_4830 or peg_167 or peg_4831 or peg_289 or peg_290 or peg_291 or peg_4828 or peg_4829.
- K+ [cytosol] + H+ [extracellular space] ⇌ H+ [cytosol] + K+ [extracellular space]. potassium transport out via proton antiport (EC 2.A.37.-.-), encoded by peg_1217 or peg_3855.
- L-Proline [extracellular space] ⇌ L-Proline [cytosol]. EX_pro_L_e, encoded by peg_2779.
- Na+ [extracellular space] + L-Proline [extracellular space] ⇌ Na+ [cytosol] + L-Proline [cytosol]. Na+:proline symport, encoded by peg_1146.
- L-Proline [extracellular space] + H+ [extracellular space] ⇌ L-Proline [cytosol] + H+ [cytosol]. L-proline transport in via proton symport, encoded by peg_2779.
- Isethionate [extracellular space] + H2O [cytosol] + ATP [cytosol] → Isethionate [cytosol] + H+ [cytosol] + Phosphate [cytosol] + ADP [cytosol]. Isethionate transport via ABC system, encoded by peg_2686 and peg_2685 and peg_2684.
- L-Cysteate [extracellular space] + H2O [cytosol] + ATP [cytosol] → H+ [cytosol] + Phosphate [cytosol] + ADP [cytosol] + L-Cysteate [cytosol]. cysteate transport via ABC system, encoded by peg_2686 and peg_2685 and peg_2684.
- Phosphate [extracellular space] + H2O [cytosol] + ATP [cytosol] ⇌ H+ [cytosol] + 2 Phosphate [cytosol] + ADP [cytosol]. Orthophosphate-ABC transport (EC 3.6.3.27, 3.A.1.7.-, 7.3.2.1), encoded by peg_4148 or peg_4149 or peg_4146 or peg_668 or peg_669.
- H2O [cytosol] + ATP [cytosol] + Mn2+ [extracellular space] → H+ [cytosol] + Phosphate [cytosol] + Mn2+ [cytosol] + ADP [cytosol]. Manganese-ABC transport (EC 3.6.3.35, 3.A.1.15.-, 7.2.2.c), encoded by peg_2929 and peg_2928 and peg_2927.
- 0.5 O2 [cytosol] + 2.5 H+ [cytosol] + Ubiquinol-8 [cytosol] → Ubiquinone-8 [cytosol] + H2O [cytosol] + 2.5 H+ [extracellular space]. cytochrome oxidase bo3 (ubiquinol-8: 2.5 protons), encoded by peg_1781 or peg_4389 or peg_1780 or peg_5056 or peg_1783 or peg_1782.
- Ubiquinone-8 [cytosol] + H2 [cytosol] + 2 H+ [cytosol] → Ubiquinol-8 [cytosol] + 2 H+ [extracellular space]. hydrogenase (ubiquinone-8: 2 protons) (EC 1.18.99.1), encoded by peg_1780 or peg_5056 or peg_4669.
- Pb [cytosol] + H2O [cytosol] + ATP [cytosol] → Pb [extracellular space] + H+ [cytosol] + Phosphate [cytosol] + ADP [cytosol]. Lead (Pb+2) ABC transporter, encoded by peg_382.
- H2O [cytosol] + ATP [cytosol] + Hg2+ [cytosol] → H+ [cytosol] + Phosphate [cytosol] + ADP [cytosol] + Hg2+ [extracellular space]. Mercury (Hg+2) ABC transporter, encoded by peg_382.
- L-Arginine [extracellular space] + Ornithine [cytosol] ⇌ L-Arginine [cytosol] + Ornithine [extracellular space]. arginine/ornithine antiporter, encoded by peg_2095.
- Ubiquinone-8 [cytosol] + 4.5 H+ [cytosol] + NADH [cytosol] ⇌ Ubiquinol-8 [cytosol] + NAD [cytosol] + 3.5 H+ [extracellular space]. NADH dehydrogenase (ubiquinone-8 & 3.5 protons) (EC 1.6.5.3), encoded by peg_5127 and peg_5126 and peg_5118 and peg_5128 and peg_5123 and peg_5122 and peg_5125 and peg_5124 and peg_5121 and peg_5120 and peg_5119.
- Uridine [extracellular space] + H+ [extracellular space] ⇌ H+ [cytosol] + Uridine [cytosol]. Uridine ion-coupled transport, encoded by peg_2752 or peg_1732.
- fe3 [extracellular space] + H2O [cytosol] + ATP [cytosol] → H+ [cytosol] + Phosphate [cytosol] + ADP [cytosol] + fe3 [cytosol]. Fe3+-ABC transport (EC 3.6.3.30, 7.2.2.e), encoded by UNIVERSAL.
- Uracil [extracellular space] + H+ [extracellular space] ⇌ H+ [cytosol] + Uracil [cytosol]. Uracil ion-coupled transport (EC 2.A.40.-.-), encoded by peg_3698.
- H+ [extracellular space] + Cytidine [extracellular space] ⇌ H+ [cytosol] + Cytidine [cytosol]. Cytidine ion-coupled transport, encoded by peg_2752 or peg_1732.
- H2O [cytosol] + Mg [extracellular space] + ATP [cytosol] → Mg [cytosol] + H+ [cytosol] + Phosphate [cytosol] + ADP [cytosol]. magnesium transport via ABC system (EC 3.6.3.2, 7.2.2.m), encoded by UNIVERSAL.
- Maltose [extracellular space] + Phosphoenolpyruvate [cytosol] ⇌ maltose-6-phosphate [cytosol] + Pyruvate [cytosol]. maltose transport via PEP:Pyr PTS, encoded by peg_344.
- Phosphoenolpyruvate [cytosol] + D-Glucose [extracellular space] ⇌ Pyruvate [cytosol] + D-glucose-6-phosphate [cytosol]. Glucose-phosphotransferase (PTS) system, encoded by peg_5148 or peg_344.
- Phosphoenolpyruvate [cytosol] + Sucrose [extracellular space] ⇌ 6-Phosphosucrose [cytosol] + Pyruvate [cytosol]. sucrose transport via PEP:Pyr PTS, encoded by peg_706.
- N-Acetyl-D-glucosamine [extracellular space] + Phosphoenolpyruvate [cytosol] ⇌ N-Acetyl-D-glucosamine 6-phosphate [cytosol] + Pyruvate [cytosol]. N-Acetyl-D-glucosamine transport via PEP:Pyr PTS, encoded by peg_466.
- D-Fructose [extracellular space] + Phosphoenolpyruvate [cytosol] ⇌ D-fructose-1-phosphate [cytosol] + Pyruvate [cytosol]. D-fructose transport via PEP:Pyr PTS, encoded by peg_3525.
- Phosphoenolpyruvate [cytosol] + TRHL [extracellular space] ⇌ Pyruvate [cytosol] + Trehalose 6-phosphate [cytosol]. trehalose transport via PEP:Pyr PTS, encoded by peg_590.
- CELB [extracellular space] + Phosphoenolpyruvate [cytosol] ⇌ Pyruvate [cytosol] + cellobiose 6-phoshate [cytosol]. cellobiose transport via PEP:Pyr PTS, encoded by peg_5039 or peg_5038 or peg_740 or peg_738 or peg_5045 or peg_739 or peg_5044 or peg_5043 or peg_5040.
- Amylotriose [extracellular space] + H2O [cytosol] + ATP [cytosol] → H+ [cytosol] + Phosphate [cytosol] + ADP [cytosol] + Amylotriose [cytosol]. Maltotriose transport via ABC system (EC 3.6.3.18), encoded by peg_3895 and peg_3890 and peg_3891 and peg_3892.
- Nicotinamide ribonucleotide [extracellular space] ⇌ Nicotinamide ribonucleotide [cytosol]. NMN permease, encoded by peg_190.
- Na+ [extracellular space] + PAN [extracellular space] ⇌ PAN [cytosol] + Na+ [cytosol]. Pantothenate sodium symporter, encoded by peg_3305.
- MOPS [extracellular space] + H2O [cytosol] + ATP [cytosol] → H+ [cytosol] + Phosphate [cytosol] + ADP [cytosol] + MOPS [cytosol]. MOPS transport via ABC system, encoded by peg_2686 and peg_2685 and peg_2684.
- Nitrite [extracellular space] + H+ [extracellular space] ⇌ Nitrite [cytosol] + H+ [cytosol]. nitrite transport in via proton symport, encoded by peg_1964 or peg_1215.
- 2 H+ [cytosol] + Menaquinol 8 [cytosol] + Nitrate [cytosol] ⇌ Nitrite [cytosol] + H2O [cytosol] + Menaquinone 8 [cytosol] + 2 H+ [extracellular space]. Nitrate reductase (Menaquinol-8), encoded by peg_1972 or peg_1954 or peg_1953 or peg_1952 or peg_1951.
- 2 H+ [cytosol] + Ubiquinol-8 [cytosol] + Nitrate [cytosol] ⇌ Ubiquinone-8 [cytosol] + Nitrite [cytosol] + H2O [cytosol] + 2 H+ [extracellular space]. Nitrate reductase (Ubiquinol-8) (EC 1.7.99.4), encoded by peg_1954 and peg_1953 and peg_1952 and peg_1951.
- Nitrate [extracellular space] + H+ [extracellular space] ⇌ H+ [cytosol] + Nitrate [cytosol]. nitrate transport in via proton symport, encoded by peg_1964.
- methanesulfonate [extracellular space] + H2O [cytosol] + ATP [cytosol] → methanesulfonate [cytosol] + H+ [cytosol] + Phosphate [cytosol] + ADP [cytosol]. methanesulfonate transport via ABC system, encoded by peg_2686 and peg_2685 and peg_2684.
- L-methionine R-oxide [extracellular space] + H2O [cytosol] + ATP [cytosol] → H+ [cytosol] + L-methionine R-oxide [cytosol] + Phosphate [cytosol] + ADP [cytosol]. L-methionine R-oxide transport via ABC system, encoded by peg_165 or peg_166 or peg_4830 or peg_167 or peg_4831 or peg_289 or peg_290 or peg_291 or peg_4828 or peg_4829.
- Mg [extracellular space] → Mg [cytosol]. magnesium transport in/out via permease (no H+) (EC 1.A.35.-.-), encoded by peg_3967.
- L-Methionine S-oxide [extracellular space] + H2O [cytosol] + ATP [cytosol] → L-Methionine S-oxide [cytosol] + H+ [cytosol] + Phosphate [cytosol] + ADP [cytosol]. L-methionine S-oxide transport via ABC system, encoded by peg_165 or peg_166 or peg_4830 or peg_167 or peg_4831 or peg_289 or peg_290 or peg_291 or peg_4828 or peg_4829.
- H+ [extracellular space] + Mn2+ [extracellular space] → H+ [cytosol] + Mn2+ [cytosol]. manganese transport in via proton symport (EC 2.A.55.-.-), encoded by peg_1723.
- H2O [cytosol] + ATP [cytosol] + Maltohexaose [extracellular space] → H+ [cytosol] + Phosphate [cytosol] + Maltohexaose [cytosol] + ADP [cytosol]. maltohexaose transport via ABC system, encoded by peg_3895 or peg_3890 or peg_3891 or peg_3892.
- H2O [cytosol] + K+ [extracellular space] + ATP [cytosol] → H+ [cytosol] + K+ [cytosol] + Phosphate [cytosol] + ADP [cytosol]. Potassium ABC transporter (EC 3.6.3.10, 3.6.3.12, 7.2.2.d), encoded by peg_693 and peg_694 and peg_692.
- Butyrate [extracellular space] + H+ [extracellular space] ⇌ H+ [cytosol] + Butyrate [cytosol]. butanoate transport in via proton symport, encoded by peg_3070.
- Thymidine [extracellular space] + H+ [extracellular space] ⇌ Thymidine [cytosol] + H+ [cytosol]. Thymidine ion-coupled transport, encoded by peg_2752 or peg_1732.
- HYXN [extracellular space] + H+ [extracellular space] ⇌ H+ [cytosol] + HYXN [cytosol]. Hypoxanthine ion-coupled transport, encoded by peg_250 or peg_649 or peg_700.
- XAN [extracellular space] + H+ [extracellular space] ⇌ H+ [cytosol] + XAN [cytosol]. Xanthine ion-coupled transport (EC 2.A.40.-.-), encoded by peg_1469.
- H+ [cytosol] + Na+ [extracellular space] ⇌ Na+ [cytosol] + H+ [extracellular space]. Proton sodium antiport, encoded by peg_4005 or peg_4414 or peg_4893 or peg_316 or peg_1622 or peg_4615.
- Deoxycytidine [extracellular space] + H+ [extracellular space] ⇌ H+ [cytosol] + Deoxycytidine [cytosol]. Deoxycytidine ion-coupled transport, encoded by peg_2752 or peg_1732.
- K+ [extracellular space] ⇌ K+ [cytosol]. Potassium uptake (EC 1.A.1.-.-), encoded by peg_5300 or peg_2080.
- H2O [cytosol] + BIOT [extracellular space] + ATP [cytosol] → H+ [cytosol] + Phosphate [cytosol] + ADP [cytosol] + BIOT [cytosol]. Biotin ABC transporter, encoded by peg_4764 or peg_3380.
- NH3 [extracellular space] ⇌ NH3 [cytosol]. Ammonia transport via diffusion, encoded by peg_5380.
- CO2 [extracellular space] ⇌ CO2 [cytosol]. CO2 transport via diffusion, spontaneous (no gene).
- O2 [extracellular space] ⇌ O2 [cytosol]. O2 transport via diffusion, spontaneous (no gene).
- H2O [cytosol] + ATP [cytosol] + L-Methionine [extracellular space] → H+ [cytosol] + Phosphate [cytosol] + ADP [cytosol] + L-Methionine [cytosol]. L-Methionine ABC transport (EC 3.6.3.22), encoded by peg_165 or peg_166 or peg_4830 or peg_167 or peg_4831 or peg_289 or peg_290 or peg_291 or peg_4828 or peg_4829.
- Na+ [extracellular space] + L-Alanine [extracellular space] ⇌ Na+ [cytosol] + L-Alanine [cytosol]. Sodium-alaninie symporter, encoded by peg_4896 or peg_597 or peg_2191 or peg_4905 or peg_4906 or peg_2604.
- 0.5 O2 [cytosol] + 2 H+ [cytosol] + Menaquinol 8 [cytosol] → H2O [cytosol] + Menaquinone 8 [cytosol] + 2 H+ [extracellular space]. cytochrome oxidase bd (menaquinol-8: 2 protons), encoded by peg_1781 or peg_4389 or peg_1780 or peg_5056 or peg_4670 or peg_4669.
- H+ [extracellular space] + Riboflavin [extracellular space] ⇌ H+ [cytosol] + Riboflavin [cytosol]. riboflavin transport in/out via proton symport, encoded by peg_1382.
- Urea [extracellular space] ⇌ Urea [cytosol]. Urea transport via facilitate diffusion, spontaneous (no gene).
- H+ [extracellular space] + Sulfate [extracellular space] ⇌ Sulfate [cytosol] + H+ [cytosol]. sulfate transport in via proton symport (EC 2.A.53.-.-), encoded by peg_818 or peg_611.
- Succinate [extracellular space] + H+ [extracellular space] ⇌ H+ [cytosol] + Succinate [cytosol]. succinate transporter in/out via proton symport (EC 2.A.56.-.-), encoded by peg_5578.
- Sulfoacetate [extracellular space] + H2O [cytosol] + ATP [cytosol] → H+ [cytosol] + Phosphate [cytosol] + Sulfoacetate [cytosol] + ADP [cytosol]. sulfoacetate transport via ABC system, encoded by peg_2686 and peg_2685 and peg_2684.
- L-Glutamate [extracellular space] + Na+ [extracellular space] ⇌ Na+ [cytosol] + L-Glutamate [cytosol]. GLUt4i, encoded by peg_1334 or peg_1651 or peg_1293.
- L-Glutamate [extracellular space] + H+ [extracellular space] ⇌ H+ [cytosol] + L-Glutamate [cytosol]. GLUt2, encoded by peg_1334 or peg_1651 or peg_1293.
- Thiamin [extracellular space] + H+ [extracellular space] → Thiamin [cytosol] + H+ [cytosol]. Thiamine transport in via proton symport, encoded by GAP.
- H+ [extracellular space] + Acetoacetate [extracellular space] ⇌ H+ [cytosol] + Acetoacetate [cytosol]. acetoacetate transport via proton symport, encoded by peg_3070.
- 2-Oxoglutarate [extracellular space] + H+ [extracellular space] ⇌ H+ [cytosol] + 2-Oxoglutarate [cytosol]. 2-oxoglutarate transport in via proton symport (EC 2.A.1.6.-), encoded by peg_2310.
- Co2+ [extracellular space] → Co2+ [cytosol]. cobalt transport in/out via permease (no H+), encoded by peg_3967.
- Cl- [extracellular space] ⇌ Cl- [cytosol]. chlorideion transport out via diffusion, encoded by peg_5233.
- H+ [extracellular space] + Deoxyguanosine [extracellular space] ⇌ H+ [cytosol] + Deoxyguanosine [cytosol]. deoxyguanosine transport in via proton symport, encoded by peg_2752 or peg_1732.
- Deoxyinosine [extracellular space] + H+ [extracellular space] ⇌ H+ [cytosol] + Deoxyinosine [cytosol]. deoxyinosine transport in via proton symport, encoded by peg_2752 or peg_1732.
- Deoxyuridine [extracellular space] + H+ [extracellular space] ⇌ H+ [cytosol] + Deoxyuridine [cytosol]. deoxyuridine transport in via proton symport, encoded by peg_2752 or peg_1732.
- H2O [cytosol] + Gly-Phe [extracellular space] + ATP [cytosol] → Gly-Phe [cytosol] + Phosphate [cytosol] + ADP [cytosol]. Gly-Phe ABC transporters (EC 3.A.1.5.-), encoded by peg_1099 or peg_176 or peg_1098 or peg_177 or peg_1097 or peg_1096 or peg_1871 or peg_5350 or peg_5361 or peg_218 or peg_4371 or peg_614 or peg_5360 or peg_845 or peg_219 or peg_4372 or peg_616 or peg_5362 or peg_1095 or peg_848 or peg_180.
- H2O [cytosol] + ATP [cytosol] + Gly-Tyr [extracellular space] → Gly-Tyr [cytosol] + Phosphate [cytosol] + ADP [cytosol]. Gly-Try ABC transporters (EC 3.A.1.5.-), encoded by peg_1099 or peg_176 or peg_1098 or peg_177 or peg_1097 or peg_1096 or peg_1871 or peg_5350 or peg_5361 or peg_218 or peg_4371 or peg_614 or peg_5360 or peg_845 or peg_219 or peg_4372 or peg_616 or peg_5362 or peg_1095 or peg_848 or peg_180.
- H2O [cytosol] + ATP [cytosol] + Gly-Cys [extracellular space] → Gly-Cys [cytosol] + Phosphate [cytosol] + ADP [cytosol]. Gly-Cys ABC transporters (EC 3.A.1.5.-), encoded by peg_1099 or peg_176 or peg_1098 or peg_177 or peg_1097 or peg_1096 or peg_1871 or peg_5350 or peg_5361 or peg_218 or peg_4371 or peg_614 or peg_5360 or peg_845 or peg_219 or peg_4372 or peg_616 or peg_5362 or peg_1095 or peg_848 or peg_180.
- Gly-Leu [extracellular space] + H2O [cytosol] + ATP [cytosol] → Phosphate [cytosol] + ADP [cytosol] + Gly-Leu [cytosol]. Gly-Leu ABC transporters (EC 3.A.1.5.-), encoded by peg_1099 or peg_176 or peg_1098 or peg_177 or peg_1097 or peg_1096 or peg_1871 or peg_5350 or peg_5361 or peg_218 or peg_4371 or peg_614 or peg_5360 or peg_845 or peg_219 or peg_4372 or peg_616 or peg_5362 or peg_1095 or peg_848 or peg_180.
- ARSENOBETAINE [extracellular space] + H2O [cytosol] + ATP [cytosol] → H+ [cytosol] + Phosphate [cytosol] + ADP [cytosol] + ARSENOBETAINE [cytosol]. arsenobetaine transport in via ABC system, encoded by peg_2562 or peg_2564 or peg_2563 or peg_2094 or peg_2093.
- ARSENOBETAINE [extracellular space] + H+ [extracellular space] ⇌ H+ [cytosol] + ARSENOBETAINE [cytosol]. arsenobetaine transport in via proton symport, encoded by peg_517 or peg_5070.
- 0.5 O2 [cytosol] + 4 H+ [cytosol] + mql7 [cytosol] → H2O [cytosol] + 4 H+ [extracellular space] + Menaquinone 7 [cytosol]. menauinol oxidase (7:2 protons), encoded by peg_657 and peg_658 and peg_655 and peg_656.
- H+ [cytosol] + mql7 [cytosol] + 2 Cytochrome c3+ [cytosol] ⇌ 2 Cytochrome c2+ [cytosol] + 3 H+ [extracellular space] + Menaquinone 7 [cytosol]. cytochrome-c reductase (menaquinol 7: 3 protons) (EC 1.10.2.2), encoded by peg_1422 and peg_1424 and peg_1423.
- 0.5 O2 [cytosol] + 6 H+ [cytosol] + 2 Cytochrome c2+ [cytosol] ⇌ H2O [cytosol] + 4 H+ [extracellular space] + 2 Cytochrome c3+ [cytosol]. cytochrome-c oxidase (H+/e- = 2) (EC 1.9.3.1), encoded by peg_3820 and peg_3818 and peg_3819 and peg_3817.
- H+ [extracellular space] + GABA [extracellular space] ⇌ H+ [cytosol] + GABA [cytosol]. 4-aminobutyrate transport in via proton symport, encoded by peg_3531.
- Fumarate [extracellular space] + H+ [extracellular space] ⇌ Fumarate [cytosol] + H+ [cytosol]. fumarate transport in/out via proton symport (EC 2.A.56.-.-), encoded by peg_5578.
- H2O [cytosol] + ATP [cytosol] + ethanesulfonate [extracellular space] → H+ [cytosol] + Phosphate [cytosol] + ADP [cytosol] + ethanesulfonate [cytosol]. ethanesulfonate transport via ABC system, encoded by peg_2686 and peg_2685 and peg_2684.
- H+ [cytosol] + Phosphate [cytosol] → Phosphate [extracellular space] + H+ [extracellular space]. PIt6 (EC 2.A.20.-.-), encoded by peg_1354.
- Formate [extracellular space] + H+ [extracellular space] ⇌ Formate [cytosol] + H+ [cytosol]. formate transport in via proton symport, encoded by peg_3321 or peg_3535.
- Deoxyadenosine [extracellular space] + H+ [extracellular space] ⇌ H+ [cytosol] + Deoxyadenosine [cytosol]. DADNt2, encoded by peg_2752 or peg_1732.
- Adenosine [extracellular space] + H+ [extracellular space] ⇌ H+ [cytosol] + Adenosine [cytosol]. ADNt2r, encoded by peg_2752 or peg_1732.
- H2O [cytosol] → H2O [extracellular space]. H2Ot5, spontaneous (no gene).
- 3 Na+ [extracellular space] + Phosphate [extracellular space] ⇌ 3 Na+ [cytosol] + Phosphate [cytosol]. PIt8 (EC 2.A.58.-.-), encoded by peg_734.
- H2O [cytosol] + ATP [cytosol] + Fe2+ [extracellular space] → H+ [cytosol] + Phosphate [cytosol] + ADP [cytosol] + Fe2+ [cytosol]. iron (II) transport via ABC system, encoded by peg_4683 or peg_5355.
- Inosine [extracellular space] + H+ [extracellular space] ⇌ H+ [cytosol] + Inosine [cytosol]. INSt2r, encoded by peg_2752 or peg_1732.
- hexanesulfonate [extracellular space] + H2O [cytosol] + ATP [cytosol] → H+ [cytosol] + Phosphate [cytosol] + ADP [cytosol] + hexanesulfonate [cytosol]. hexanesulfonate transport via ABC system, encoded by peg_2686 and peg_2685 and peg_2684.
- GLCN [extracellular space] + H+ [extracellular space] ⇌ H+ [cytosol] + GLCN [cytosol]. D-gluconate transport via proton symport, encoded by peg_156.
- H2O [cytosol] + ATP [cytosol] + Cd2+ [cytosol] → H+ [cytosol] + Phosphate [cytosol] + ADP [cytosol] + Cd2+ [extracellular space]. cadmium transport out via ABC system (EC 3.6.3.3, 3.6.3.46, 3.A.3.-.-), encoded by peg_382.
- K+ [extracellular space] + H+ [extracellular space] + Cd2+ [cytosol] ⇌ H+ [cytosol] + K+ [cytosol] + Cd2+ [extracellular space]. cadminum transport out via antiport, encoded by peg_1614.
- butanesulfonate [extracellular space] + H2O [cytosol] + ATP [cytosol] → H+ [cytosol] + Phosphate [cytosol] + butanesulfonate [cytosol] + ADP [cytosol]. butanesulfonate transport via ABC system, encoded by peg_2686 and peg_2685 and peg_2684.
- H+ [extracellular space] + Ca2+ [cytosol] ⇌ Ca2+ [extracellular space] + H+ [cytosol]. calcium transport in/out via proton antiporter (EC 2.A.19.-.-), encoded by peg_390.
- Ala-Gln [extracellular space] + H2O [cytosol] + ATP [cytosol] → H+ [cytosol] + Phosphate [cytosol] + ADP [cytosol] + Ala-Gln [cytosol]. Dipeptide transport via ABC system (ala-gln) (EC 3.6.3.23, 3.A.1.5.-), encoded by peg_1099 or peg_176 or peg_1098 or peg_177 or peg_1097 or peg_1096 or peg_1871 or peg_5350 or peg_5361 or peg_218 or peg_4371 or peg_614 or peg_5360 or peg_845 or peg_219 or peg_4372 or peg_616 or peg_5362 or peg_1095 or peg_848 or peg_180.
- ala-L-glu-L [extracellular space] + H2O [cytosol] + ATP [cytosol] → ala-L-glu-L [cytosol] + H+ [cytosol] + Phosphate [cytosol] + ADP [cytosol]. Dipeptide transport via ABC system (ala-glu) (EC 3.A.1.5.-), encoded by peg_1099 or peg_176 or peg_1098 or peg_177 or peg_1097 or peg_1096 or peg_1871 or peg_5350 or peg_5361 or peg_218 or peg_4371 or peg_614 or peg_5360 or peg_845 or peg_219 or peg_4372 or peg_616 or peg_5362 or peg_1095 or peg_848 or peg_180.
- H2O [cytosol] + L-alanylglycine [extracellular space] + ATP [cytosol] → H+ [cytosol] + Phosphate [cytosol] + L-alanylglycine [cytosol] + ADP [cytosol]. Dipeptide transport via ABC system (ala-gly) (EC 3.6.3.23, 3.A.1.5.-), encoded by peg_1099 or peg_176 or peg_1098 or peg_177 or peg_1097 or peg_1096 or peg_1871 or peg_5350 or peg_5361 or peg_218 or peg_4371 or peg_614 or peg_5360 or peg_845 or peg_219 or peg_4372 or peg_616 or peg_5362 or peg_1095 or peg_848 or peg_180.
- H2O [cytosol] + ATP [cytosol] + Ala-His [extracellular space] → Ala-His [cytosol] + H+ [cytosol] + Phosphate [cytosol] + ADP [cytosol]. Dipeptide transport via ABC system (ala-his) (EC 3.6.3.23, 3.A.1.5.-), encoded by peg_1099 or peg_176 or peg_1098 or peg_177 or peg_1097 or peg_1096 or peg_1871 or peg_5350 or peg_5361 or peg_218 or peg_4371 or peg_614 or peg_5360 or peg_845 or peg_219 or peg_4372 or peg_616 or peg_5362 or peg_1095 or peg_848 or peg_180.
- H2O [cytosol] + ATP [cytosol] + Thyminose [extracellular space] → Thyminose [cytosol] + H+ [cytosol] + Phosphate [cytosol] + ADP [cytosol]. Deoxyribose transport via ABC system (EC 3.6.3.17), encoded by peg_624 and peg_625 and peg_622 and peg_623.
- H+ [extracellular space] + L-Serine [extracellular space] ⇌ H+ [cytosol] + L-Serine [cytosol]. SERt2 (EC 2.A.42.-.-), encoded by peg_3023 or peg_3162.
- H2O [cytosol] + ATP [cytosol] + Ala-Leu [extracellular space] → H+ [cytosol] + Phosphate [cytosol] + Ala-Leu [cytosol] + ADP [cytosol]. Dipeptide transport via ABC system (ala-leu) (EC 3.6.3.23, 3.A.1.5.-), encoded by peg_1099 or peg_176 or peg_1098 or peg_177 or peg_1097 or peg_1096 or peg_1871 or peg_5350 or peg_5361 or peg_218 or peg_4371 or peg_614 or peg_5360 or peg_845 or peg_219 or peg_4372 or peg_616 or peg_5362 or peg_1095 or peg_848 or peg_180.
- L-Arginine [extracellular space] + H+ [extracellular space] → H+ [cytosol] + L-Arginine [cytosol]. ARGt2, encoded by peg_457 or peg_2758.
- H2O [cytosol] + ATP [cytosol] + ala-L-Thr-L [extracellular space] → ala-L-Thr-L [cytosol] + H+ [cytosol] + Phosphate [cytosol] + ADP [cytosol]. Dipeptide transport via ABC system (ala-thr) (EC 3.A.1.5.-), encoded by peg_1099 or peg_176 or peg_1098 or peg_177 or peg_1097 or peg_1096 or peg_1871 or peg_5350 or peg_5361 or peg_218 or peg_4371 or peg_614 or peg_5360 or peg_845 or peg_219 or peg_4372 or peg_616 or peg_5362 or peg_1095 or peg_848 or peg_180.
- gly-asn-L [extracellular space] + H2O [cytosol] + ATP [cytosol] → H+ [cytosol] + Phosphate [cytosol] + ADP [cytosol] + gly-asn-L [cytosol]. Dipeptide transport via ABC system (gly-asn) (EC 3.A.1.5.-), encoded by peg_1099 or peg_176 or peg_1098 or peg_177 or peg_1097 or peg_1096 or peg_1871 or peg_5350 or peg_5361 or peg_218 or peg_4371 or peg_614 or peg_5360 or peg_845 or peg_219 or peg_4372 or peg_616 or peg_5362 or peg_1095 or peg_848 or peg_180.
- H2O [cytosol] + ATP [cytosol] + Gly-Gln [extracellular space] → H+ [cytosol] + Phosphate [cytosol] + Gly-Gln [cytosol] + ADP [cytosol]. Dipeptide transport via ABC system (gly-gln) (EC 3.6.3.23, 3.A.1.5.-), encoded by peg_1099 or peg_176 or peg_1098 or peg_177 or peg_1097 or peg_1096 or peg_1871 or peg_5350 or peg_5361 or peg_218 or peg_4371 or peg_614 or peg_5360 or peg_845 or peg_219 or peg_4372 or peg_616 or peg_5362 or peg_1095 or peg_848 or peg_180.
- gly-asp-L [extracellular space] + H2O [cytosol] + ATP [cytosol] → H+ [cytosol] + Phosphate [cytosol] + ADP [cytosol] + gly-asp-L [cytosol]. Dipeptide transport via ABC system (gly-asp) (EC 3.6.3.23), encoded by peg_1099 or peg_176 or peg_1098 or peg_177 or peg_1097 or peg_1096 or peg_1871 or peg_5350 or peg_5361 or peg_218 or peg_4371 or peg_614 or peg_5360 or peg_845 or peg_219 or peg_4372 or peg_616 or peg_5362 or peg_1095 or peg_848 or peg_180.
- gly-pro-L [extracellular space] + H2O [cytosol] + ATP [cytosol] → gly-pro-L [cytosol] + H+ [cytosol] + Phosphate [cytosol] + ADP [cytosol]. Dipeptide transport via ABC system (gly-pro-L) (EC 3.A.1.5.-), encoded by peg_1099 or peg_176 or peg_1098 or peg_177 or peg_1097 or peg_1096 or peg_1871 or peg_5350 or peg_5361 or peg_218 or peg_4371 or peg_614 or peg_5360 or peg_845 or peg_219 or peg_4372 or peg_616 or peg_5362 or peg_1095 or peg_848 or peg_180.
- H2O [cytosol] + ATP [cytosol] + Cys-Gly [extracellular space] → H+ [cytosol] + Phosphate [cytosol] + ADP [cytosol] + Cys-Gly [cytosol]. Dipeptide transport via ABC system (cgly) (EC 3.6.3.23, 3.A.1.5.-), encoded by peg_1099 or peg_176 or peg_1098 or peg_177 or peg_1097 or peg_1096 or peg_1871 or peg_5350 or peg_5361 or peg_218 or peg_4371 or peg_614 or peg_5360 or peg_845 or peg_219 or peg_4372 or peg_616 or peg_5362 or peg_1095 or peg_848 or peg_180.
- ala-L-asp-L [extracellular space] + H2O [cytosol] + ATP [cytosol] → H+ [cytosol] + ala-L-asp-L [cytosol] + Phosphate [cytosol] + ADP [cytosol]. Dipeptide transport via ABC system (ala-asp) (EC 3.6.3.23, 3.A.1.5.-), encoded by peg_1099 or peg_176 or peg_1098 or peg_177 or peg_1097 or peg_1096 or peg_1871 or peg_5350 or peg_5361 or peg_218 or peg_4371 or peg_614 or peg_5360 or peg_845 or peg_219 or peg_4372 or peg_616 or peg_5362 or peg_1095 or peg_848 or peg_180.
- gly-glu-L [extracellular space] + H2O [cytosol] + ATP [cytosol] → H+ [cytosol] + gly-glu-L [cytosol] + Phosphate [cytosol] + ADP [cytosol]. Dipeptide transport via ABC system (gly-glu), encoded by peg_1099 or peg_176 or peg_1098 or peg_177 or peg_1097 or peg_1096 or peg_1871 or peg_5350 or peg_5361 or peg_218 or peg_4371 or peg_614 or peg_5360 or peg_845 or peg_219 or peg_4372 or peg_616 or peg_5362 or peg_1095 or peg_848 or peg_180.
- H2O [cytosol] + ATP [cytosol] + Gly-Met [extracellular space] → Gly-Met [cytosol] + H+ [cytosol] + Phosphate [cytosol] + ADP [cytosol]. Dipeptide transport via ABC system (gly-met) (EC 3.6.3.23, 3.A.1.5.-), encoded by peg_1099 or peg_176 or peg_1098 or peg_177 or peg_1097 or peg_1096 or peg_1871 or peg_5350 or peg_5361 or peg_218 or peg_4371 or peg_614 or peg_5360 or peg_845 or peg_219 or peg_4372 or peg_616 or peg_5362 or peg_1095 or peg_848 or peg_180.
- met-L-ala-L [extracellular space] + H2O [cytosol] + ATP [cytosol] → H+ [cytosol] + Phosphate [cytosol] + ADP [cytosol] + met-L-ala-L [cytosol]. Dipeptide transport via ABC system (met-ala) (EC 3.A.1.5.-), encoded by peg_1099 or peg_176 or peg_1098 or peg_177 or peg_1097 or peg_1096 or peg_1871 or peg_5350 or peg_5361 or peg_218 or peg_4371 or peg_614 or peg_5360 or peg_845 or peg_219 or peg_4372 or peg_616 or peg_5362 or peg_1095 or peg_848 or peg_180.
- D-Ribose [extracellular space] + H2O [cytosol] + ATP [cytosol] → D-Ribose [cytosol] + H+ [cytosol] + Phosphate [cytosol] + ADP [cytosol]. D-Ribose ABC transport (EC 3.6.3.17), encoded by peg_624 and peg_625 and peg_622 and peg_623.
- D-Ribose [cytosol] + H2O [cytosol] + ATP [cytosol] → D-Ribose [extracellular space] + H+ [cytosol] + Phosphate [cytosol] + ADP [cytosol]. D-ribose transport out via ABC system (EC 3.A.1.2.-), encoded by peg_624 and peg_625 and peg_622 and peg_623.
- H2O [cytosol] + ATP [cytosol] + Zn2+ [extracellular space] → H+ [cytosol] + Phosphate [cytosol] + ADP [cytosol] + Zn2+ [cytosol]. Zinc-ABC transport (EC 3.A.1.15.-, 7.2.2.s), encoded by peg_4158 and peg_4157 and peg_1865.
- K+ [extracellular space] + H+ [extracellular space] + Zn2+ [cytosol] ⇌ H+ [cytosol] + K+ [cytosol] + Zn2+ [extracellular space]. ZN2t4, encoded by peg_1614.
- Na+ [cytosol] + L-Malate [extracellular space] + L-Lactate [cytosol] + 2 H+ [extracellular space] ⇌ 2 H+ [cytosol] + Na+ [extracellular space] + L-Lactate [extracellular space] + L-Malate [cytosol]. malate-H+/Na+-lactate antiporter, encoded by peg_540.
- L-Malate [extracellular space] + H+ [extracellular space] ⇌ H+ [cytosol] + L-Malate [cytosol]. L-malate transport in via proton symport (EC 2.A.56.-.-), encoded by peg_5578.
- Na+ [extracellular space] + L-Malate [extracellular space] ⇌ Na+ [cytosol] + L-Malate [cytosol]. Na+/malate symporter, encoded by peg_540.
- D-Lactate [extracellular space] + H+ [cytosol] + Na+ [extracellular space] + L-Malate [cytosol] ⇌ Na+ [cytosol] + L-Malate [extracellular space] + D-Lactate [cytosol] + H+ [extracellular space]. Na+ lactate / malate H+ antiporter, encoded by peg_540.
- L-Lactate [extracellular space] + H+ [extracellular space] ⇌ H+ [cytosol] + L-Lactate [cytosol]. L-lactate reversible transport via proton symport, encoded by peg_1156 or peg_570 or peg_5060.
- D-Mannose [extracellular space] + H+ [extracellular space] ⇌ D-Mannose [cytosol] + H+ [cytosol]. D-mannose transport in via proton symport, encoded by peg_3001.
- D-Mannose [cytosol] + H+ [cytosol] + D-Glucose [extracellular space] ⇌ D-Mannose [extracellular space] + D-Glucose [cytosol] + H+ [extracellular space]. glucose/mannose:H+ permease, encoded by peg_3001.
- Cu2+ [extracellular space] + H2O [cytosol] + ATP [cytosol] → H+ [cytosol] + Cu2+ [cytosol] + Phosphate [cytosol] + ADP [cytosol]. Copper transport via ABC system, encoded by peg_382 or peg_3537.
- Cu2+ [cytosol] + H2O [cytosol] + ATP [cytosol] → H+ [cytosol] + Cu2+ [extracellular space] + Phosphate [cytosol] + ADP [cytosol]. Copper export via ATPase (EC 3.6.3.-, 3.6.3.4, 3.A.3.-.-), encoded by peg_382 or peg_3537.
- L-Lysine [extracellular space] + H+ [extracellular space] → H+ [cytosol] + L-Lysine [cytosol]. L-lysine reversible transport via proton symport, encoded by peg_2834.
- H+ [extracellular space] + L-Lysine [cytosol] ⇌ H+ [cytosol] + L-Lysine [extracellular space]. LYSt3r, encoded by peg_2251 and peg_1506.

Subsystem: Transport